filtered-Reactions.tbl (DriesClose/Validation-PaRMMoSaHN): sucrose degradation II (sucrose synthase)
Organism: an organism or community that the file does not name
9 reactions and 3 genes.

1. alpha-D-Glucose 1-phosphate 1,6-phosphomutase, EC 5.4.2.2, 2.7.5.1
   Glucose-1-phosphate <-> D-glucose-6-phosphate  (cytosol)
   Genes: NOEMGP_11010

2. D-glucose-6-phosphate aldose-ketose-isomerase, EC 5.3.1.9
   D-glucose-6-phosphate <-> D-fructose-6-phosphate  (cytosol)
   Genes: NOEMGP_13320

3. beta-D-Glucose 6-phosphate ketol-isomerase, EC 5.3.1.9
   beta-D-Glucose 6-phosphate <-> D-fructose-6-phosphate  (cytosol)
   Genes: NOEMGP_13320

4. alpha-D-Glucose 6-phosphate ketol-isomerase, EC 5.3.1.9
   D-glucose-6-phosphate <-> beta-D-Glucose 6-phosphate  (cytosol)
   Genes: NOEMGP_13320

5. alpha-D-glucose 1,6-phosphomutase, EC 5.4.2.2, 2.7.5.1
   Glucose-1-phosphate <-> beta-D-Glucose 6-phosphate  (cytosol)
   Genes: NOEMGP_11010

6. D-Ribose 1,5-phosphomutase, EC 5.4.2.7, 2.7.5.6
   Ribose 1-phosphate <-> ribose-5-phosphate  (cytosol)
   Genes: NOEMGP_05600 or NOEMGP_11010

7. alpha-D-Hexose 1-phosphate 1,6-phosphomutase, EC 5.4.2.2, 2.7.5.1
   alpha-D-Hexose 1-phosphate <-> alpha-D-Hexose 6-phosphate  (cytosol)
   Genes: NOEMGP_11010

8. D-Ribose 1,5-phosphomutase, EC 5.4.2.7, 2.7.5.6
   Ribose 1-phosphate <-> alpha-D-Ribose 5-phosphate  (cytosol)
   Genes: NOEMGP_05600 or NOEMGP_11010

9. alpha-D-Glucose 6-phosphate ketol-isomerase, EC 5.3.1.9
   6-O-phosphonato-alpha-D-glucopyranose <-> 6-O-phosphonato-beta-D-fructofuranose  (cytosol)
   Genes: NOEMGP_13320